One subsystem of Oscillatoria-nigro-viridis (paromita98/RECONSTRUCTION-OF-GENOME-SCALE-METABOLIC-MODEL), a genome-scale metabolic model of an organism or community that the file does not name: 8 reactions and 3 genes.

1. D-glucose-6-phosphate aldose-ketose-isomerase, EC 5.3.1.9
   D-glucose-6-phosphate <-> D-fructose-6-phosphate  (cytosol)
   Genes: NC_019729_1_5842249_5843790
   KEGG R00771; MetaNetX MNXR106678

2. beta-D-Glucose 6-phosphate ketol-isomerase, EC 5.3.1.9
   beta-D-Glucose 6-phosphate <-> D-fructose-6-phosphate  (cytosol)
   Genes: NC_019729_1_5842249_5843790

3. D-glucose-6-phosphate:NADP+ 1-oxidoreductase, EC 1.1.1.49
   NADP + D-glucose-6-phosphate <-> H+ + NADPH + 6-phospho-D-glucono-1-5-lactone  (cytosol)
   Genes: NC_019729_1_3288235_3289719
   KEGG R00835; MetaNetX MNXR99907

4. 6-Phospho-D-glucono-1,5-lactone lactonohydrolase, EC 3.1.1.31
   H2O + 6-phospho-D-glucono-1-5-lactone -> H+ + 6-Phospho-D-gluconate  (cytosol)
   Genes: NC_019729_1_65229_65945
   KEGG R02035; MetaNetX MNXR102539

5. beta-D-Glucose-6-phosphate:NADP+ 1-oxoreductase, EC 1.1.1.49
   NADP + beta-D-Glucose 6-phosphate <-> H+ + NADPH + 6-phospho-D-glucono-1-5-lactone  (cytosol)
   Genes: NC_019729_1_3288235_3289719
   KEGG R02736; MetaNetX MNXR99903

6. D-glucose-6-phosphate:NADP+ 1-oxidoreductase, EC 1.1.1.49
   NADP + 6-O-phosphonato-alpha-D-glucopyranose <-> H+ + NADPH + 6-phospho-D-glucono-1-5-lactone  (cytosol)
   Genes: NC_019729_1_3288235_3289719

7. alpha-D-Glucose 6-phosphate ketol-isomerase, EC 5.3.1.9
   D-glucose-6-phosphate <-> beta-D-Glucose 6-phosphate  (cytosol)
   Genes: NC_019729_1_5842249_5843790

8. alpha-D-Glucose 6-phosphate ketol-isomerase, EC 5.3.1.9
   6-O-phosphonato-alpha-D-glucopyranose <-> 6-O-phosphonato-beta-D-fructofuranose  (cytosol)
   Genes: NC_019729_1_5842249_5843790

Subsystem: formaldehyde oxidation I